universe_draft (cdanielmachado/carveme): Energy Metabolism
Organism: an organism or community that the file does not name
31 reactions.
The model file names no subsystems; reactions are grouped by the subsystem or pathway that their identifiers have in BiGG, VMH, KEGG or MetaCyc, so a group may be only a fragment of its pathway.

- 3 ADP [cytosol] + 3 Phosphate [cytosol] + 10 H+ [extracellular space] <=> 3 ATP [cytosol] + 7 H+ [cytosol] + 3 H2O [cytosol]. ATP synthase (10 protons for three ATP), no gene assigned.
- 3 ADP [cytosol] + 3 Phosphate [cytosol] + 10 H+ [periplasm] <=> 3 ATP [cytosol] + 7 H+ [cytosol] + 3 H2O [cytosol]. ATP synthase (10 protons for 3 ATP) (periplasm), no gene assigned.
- 2 Fe3+ [extracellular space] + Ubiquinol [cytosol] <=> 2 Fe2+ [extracellular space] + 2 H+ [extracellular space] + Ubiquinone [cytosol]. Quinon:iron(III) oxidoreductase, no gene assigned.
- 2 Flavodoxin reduced + H+ + NADH + 2 NADP+ <=> 2 Flavodoxin semi oxidized + NAD+ + 2 NADPH in the cytosol. Flavodoxin : nadp reductase, no gene assigned.
- H+ + NADH <=> H2 + NAD+ in the cytosol. NAD-linked hydrogenase (EC 1.12.1.5), no gene assigned.
- 2 H+ [cytosol] + H2 [cytosol] + Menaquinone 8 [cytosol] <=> Menaquinol 8 [cytosol] + 2 H+ [extracellular space]. Hydrogenase (menaquinone8: 2 protons), no gene assigned.
- Menaquinol 8 [cytosol] + 2 Ferricytochrome b [cytosol] <=> Menaquinone 8 [cytosol] + 2 H+ [periplasm] + 2 Ferrocytochrome c C42H53FeN8O6S2 [cytosol]. Cytochrome b Menaquinone oxidoreductase, no gene assigned.
- Ferrocytochrome c C42H53FeN8O6S2 + Ferricytochrome c <=> Ferricytochrome b + Ferrocytochrome C in the cytosol. Cytochrome b Cytochrome c electron transfer, no gene assigned.
- 4 H+ [cytosol] + 0.5 O2 [cytosol] + 2 Ferrocytochrome C [cytosol] <=> H2O [cytosol] + 2 H+ [periplasm] + 2 Ferricytochrome c [cytosol]. Cytochrome-c oxidase (2 protons translocated) periplasm (EC 1.9.3.1), no gene assigned.
- H+ [cytosol] + Menaquinol 8 [cytosol] + 2 Ferricytochrome c [cytosol] <=> Menaquinone 8 [cytosol] + 3 H+ [periplasm] + 2 Ferrocytochrome C [cytosol]. Menaquinone cytochrome oxidoreductase (periplasmic) 3 proton translocated / 2e-, no gene assigned.
- H+ [periplasm] + Ferrocytochrome C [cytosol] + Periplasmic cytochromes c type oxidized [periplasm] <=> H+ [cytosol] + Ferricytochrome c [cytosol] + Periplasmic cytochromes c type - reduced [periplasm]. Periplasmic Cytochromes Intracellular cytochrome electron transfer (proton coupled, 1 H+ in), no gene assigned.
- Outer Membrane Cytochrome c type reduced 1(low potential) [extracellular space] + Periplasmic cytochromes c type oxidized [periplasm] <=> Outer Membrane Cytochrome c type oxidized (low potential) [extracellular space] + Periplasmic cytochromes c type - reduced [periplasm]. Outer Membrane Cytochrome Periplasmic Cytochrome redox (electrons in), no gene assigned.
- Cathode (reduced) + Outer Membrane Cytochrome c type oxidized (low potential) <=> Cathode (Oxidized) + Outer Membrane Cytochrome c type reduced 1(low potential) in the extracellular space. Electrode Cytochrome interaction - Cathode (Electrons In), no gene assigned.
- Outer Membrane Cytochrome c type reduced 1(low potential) [extracellular space] + Periplasmic cytochromes c type oxidized 1 [periplasm] <=> Outer Membrane Cytochrome c type oxidized (low potential) [extracellular space] + Perimplasmic cytochromes c type reduced 1 [periplasm]. Outer Membrane Cytochrome Periplasmic Cytochrome redox (electrons in), no gene assigned.
- 2 H+ [periplasm] + Ferredoxin (oxidized form 4:2) [cytosol] + 2 Perimplasmic cytochromes c type reduced 1 [periplasm] <=> 2 H+ [cytosol] + Ferredoxin (reduced form 4:2) [cytosol] + 2 Periplasmic cytochromes c type oxidized 1 [periplasm]. Ferredoxin cytochrome c reductase ( 2 protons), no gene assigned.
- H+ + NADH + 2 NADP+ + Ferredoxin (reduced form 4:2) <=> NAD+ + 2 NADPH + Ferredoxin (oxidized form 4:2) in the cytosol. Ferredoxin : nadp reductase, no gene assigned.
- 4 H+ + Menaquinol 8 + 2 NADPH + Ferredoxin (reduced form 4:2) + 4 Lipoyl carrier protein LarG <=> Menaquinone 8 + 2 NADP+ + 4 Dihydrolipoyl carrier protein LarG + Ferredoxin (oxidized form 4:2) in the cytosol. Heterodisulfide reductase (Geobacter), no gene assigned.
- 2 H+ + Ferredoxin (reduced form 4:2) <=> H2 + Ferredoxin (oxidized form 4:2) in the cytosol. Official Name Ferredoxin hydrogenase, no gene assigned.
- 3 H+ + NADH + Ferredoxin (reduced form 4:2) <=> 2 H2 + NAD+ + Ferredoxin (oxidized form 4:2) in the cytosol. Ferredoxin NADH linked hydrogenase, no gene assigned.
- 2 H2 + NADP+ + Ferredoxin (oxidized form 4:2) <=> 3 H+ + NADPH + Ferredoxin (reduced form 4:2) in the cytosol. Ferredoxin NADPH linked hydrogenase, no gene assigned.
- FADH2 + 2 NAD+ + Ferredoxin (reduced form 4:2) <=> FAD + 2 NADH + Ferredoxin (oxidized form 4:2) in the cytosol. NAD:FAD oxidoreductase, no gene assigned.
- FADH2 + Menaquinone 8 <=> FAD + Menaquinol 8 in the cytosol. Menaquinone:FAD oxidoreductase, no gene assigned.
- 3 H+ [cytosol] + Menaquinone 8 [cytosol] + Formate [periplasm] <=> Menaquinol 8 [cytosol] + CO2 [periplasm] + 2 H+ [periplasm]. Formate Dehydrogenase (menaquinone-8) (periplasm) 2 protons (EC 1.2.2.1), no gene assigned.
- Menaquinol 8 [cytosol] <=> Menaquinone 8 [cytosol] + H2 [periplasm]. Hydrogenase (menaquinole, no proton translocation) (periplasm), no gene assigned.
- Outer Membrane Cytochrome c type oxidized (high potential) [extracellular space] + Periplasmic cytochromes c type - reduced [periplasm] <=> Outer Membrane Cytochrome c reduced (high potential) [extracellular space] + Periplasmic cytochromes c type oxidized [periplasm]. Outer Membrane Cytochrome Periplasmic Cytochrome redox (electrons Out), no gene assigned.
- Anode (oxidized) + Outer Membrane Cytochrome c reduced (high potential) <=> Anode (reduced) + Outer Membrane Cytochrome c type oxidized (high potential) in the extracellular space. Electrode Cytochrome interaction - Anode (Electrons Out), no gene assigned.
- 3 H+ [cytosol] + NADH [cytosol] + Ubiquinone [cytosol] <=> NAD+ [cytosol] + 2 H+ [extracellular space] + Ubiquinol [cytosol]. NADH dehydrogenase, no gene assigned.
- FADH2 + Ubiquinone <=> FAD + Ubiquinol in the cytosol. Succinate dehydrogenase cytochrome b, no gene assigned.
- H+ + NADPH + Sulfur <=> Hydrogen sulfide + NADP+ in the cytosol. Sulfide dehydrogenase (EC 1.8.1.18), no gene assigned.
- NADH + 2 Rubredoxin oxidized <=> H+ + NAD+ + 2 Rubredoxin reduced in the cytosol. Rubredoxin oxidoreductase, no gene assigned.
- 4 H+ + O2 + 4 Rubredoxin reduced <=> 2 H2O + 4 Rubredoxin oxidized in the cytosol. Rubredoxin oxygen reductase, no gene assigned.